One subsystem of bin27.mdl (vicru93/Community-scale-metabolic-modelling-in-AD), a genome-scale metabolic model of an organism or community that the file does not name: 4 reactions and 6 genes.
The model file names no subsystems; reactions are grouped by the subsystem or pathway that their identifiers have in BiGG, VMH, KEGG or MetaCyc, so a group may be only a fragment of its pathway.

1. (R)-Lactate:NAD+ oxidoreductase, EC 1.1.1.28
   NAD + D-Lactate ⇌ NADH + Pyruvate + H+  (cytosol)
   Genes: bin27_SPAdes_re-assembly_contigs.fa_assembly.RAST.CDS.1146 and bin27_SPAdes_re-assembly_contigs.fa_assembly.RAST.CDS.1146_mRNA

2. ATP:pyruvate,phosphate phosphotransferase, EC 2.7.9.1
   ATP + Phosphate + Pyruvate → PPi + AMP + Phosphoenolpyruvate + 2 H+  (cytosol)
   Genes: bin27_SPAdes_re-assembly_contigs.fa_assembly.RAST.CDS.1267_mRNA and bin27_SPAdes_re-assembly_contigs.fa_assembly.RAST.CDS.1267

3. (S)-Malate:NADP+ oxidoreductase(oxaloacetate-decarboxylating), EC 1.1.1.40
   NADP + L-Malate → NADPH + CO2 + Pyruvate  (cytosol)
   Genes: bin27_SPAdes_re-assembly_contigs.fa_assembly.RAST.CDS.765 and bin27_SPAdes_re-assembly_contigs.fa_assembly.RAST.CDS.765_mRNA

4. acetaldehyde:pyrroloquinoline-quinone oxidoreductase, EC 1.2.99.3
   Pyrroloquinoline-quinone + H2O + Acetaldehyde → PQQH2 + Acetate + H+  (cytosol)

Subsystem: Pyruvate metabolism